KBase model GCF_000025225.2: Nitrogen metabolism
Organism: Mageeibacillus indolicus UPII9-5
5 reactions and 1 gene.
The model file names no subsystems; reactions are grouped by the subsystem or pathway that their identifiers have in BiGG, VMH, KEGG or MetaCyc, so a group may be only a fragment of its pathway.

1. reduced ferredoxin:dinitrogen oxidoreductase (ATP-hydrolysing) (rxn06874_c0), EC 1.18.6.1
   16 H2O + 16 ATP + N2 + 8 Reducedferredoxin <=> 16 ADP + 16 Phosphate + 2 NH3 + 6 H+ + 8 Oxidizedferredoxin + H2  (cytosol)
   Genes: HMPREF0868_RS08120

2. ammonia:ferricytochrome-c oxidoreductase (rxn03978_c0), EC 1.7.2.2
   2 H2O + NH3 + 6 Cytochrome c3+ => 8 H+ + Nitrite + 6 Cytochrome c2+  (cytosol)

3. Ammonia:ferredoxin oxidoreductase (rxn05893_c0), EC 1.7.7.1
   8 H+ + Nitrite + 6 Reducedferredoxin => 2 H2O + NH3 + 6 Oxidizedferredoxin  (cytosol)

4. nitrous-oxide:NAD+ oxidoreductase (rxn01806_c0), EC 1.7.1.14
   H2O + NAD + Nitrous oxide => NADH + H+ + 2 NO  (cytosol)

5. carbonate hydro-lyase (carbon-dioxide-forming) (rxn00102_c0), EC 4.2.1.1
   H+ + H2CO3 => H2O + CO2  (cytosol)